blankName (saracardoso/Metabolic_Models): Phosphatidylinositol phosphate metabolism
Organism: Homo sapiens
8 reactions and 9 genes.

1. Phosphatidylinositol-3,4-Bisphosphate 4-Phosphatase (MAR02782), EC 3.1.3.66
   H2O + phosphatidylinositol-4,5-bisphosphate <=> 1-phosphatidyl-1D-myo-inositol-5-phosphate + Pi  (nucleus)
   Evidence: PMID 11756679, 7556092, 7567999, 9295334, 9356448

2. Phosphatidylinositol-3,4,5-Trisphosphate 3-Phosphatase (MAR02784), EC 3.1.3.67
   1-phosphatidyl-1D-myo-inositol-5-phosphate + H2O => PI pool + Pi  (nucleus)
   Evidence: PMID 7556092, 9367831 Closed in the default model.

3. Phospholipase D (MAR03779), EC 3.1.4.4
   H2O + PI pool => H+ + inositol + phosphatidate-LD-PI pool  (cytosol)
   Genes: PLD2
   Evidence: PMID 3135804

4. Phospholipase D (MAR03786), EC 3.1.4.4
   H2O + PI pool => H+ + inositol + phosphatidate-LD-PI pool  (endoplasmic reticulum)
   Genes: PLD1
   Evidence: PMID 3135804 Closed in the default model.

5. Phosphatidylinositol-3,4-Bisphosphate 4-Phosphatase (MAR02781), EC 3.1.3.66
   H2O + phosphatidylinositol-4,5-bisphosphate <=> Pi + 1-phosphatidyl-1D-myo-inositol-5-phosphate  (mitochondria)
   Genes: OXSM
   Evidence: PMID 11756679, 7556092, 7567999, 9295334, 9356448

6. 1-Phosphatidylinositol 4-Kinase (MAR03303), EC 2.7.1.67
   ATP + 1-phosphatidyl-1D-myo-inositol-5-phosphate => ADP + H+ + phosphatidylinositol-4,5-bisphosphate  (mitochondria)
   Genes: PI4KB or PI4KA
   Evidence: PMID 10358929, 11493657, 7961848, 9211928

7. 1-Phosphatidylinositol-4-Phosphate 5-Kinase (MAR03004), EC 2.7.1.68
   ATP + phosphatidylinositol-3,5-bisphosphate => ADP + H+ + phosphatidylinositol-3,4,5-trisphosphate  (endoplasmic reticulum)
   Genes: PIP4K2A or PIP4K2C or PIP4K2B
   Evidence: PMID 10231032, 10358929, 11493657, 9211928

8. Phosphatidylinositol-3,4,5-Trisphosphate 3-Phosphatase (MAR03776), EC 3.1.3.67
   H2O + phosphatidylinositol-3,4,5-trisphosphate <=> phosphatidylinositol-3,5-bisphosphate + Pi  (endoplasmic reticulum)
   Genes: TPTE2
   Evidence: PMID 7556092